A KEGG organism pathway
Organism: Chondrinema litorale (Prokaryotes > Bacteria > Bacteroidota > Chondrinema) (part 8 of 8)
Genes are placed on KEGG's reference pathway by orthology. The organism may not use every step.

[Further reactions]
- D-Glucose 6-phosphate <=> D-Fructose 6-phosphate (R00771, EC 5.3.1.9). Catalysed by glucose-6-phosphate isomerase: pgi.
- Lactosylceramide <=> Glucosylceramide. Lactosylceramide + H2O <=> Glucosylceramide + D-Galactose (R03355, EC 3.2.1.23). Catalysed by beta-galactosidase: OQ292_26505, OQ292_26580, OQ292_28065, OQ292_30895, OQ292_31725, OQ292_36745.
- Lactosylceramide sulfate <=> Gangliotriaosylceramide-II3 sulfate. Gangliotriaosylceramide-II3 sulfate + H2O <=> Lactosylceramide sulfate + N-Acetyl-D-galactosamine (R12963, EC 3.2.1.52). Catalysed by hexosaminidase: OQ292_21490, OQ292_22415, OQ292_27195, OQ292_30840, OQ292_35380.
- Glutathione <=> Cys-Gly. Glutathione + H2O <=> Cys-Gly + L-Glutamate (R00494, EC 3.4.19.13). Catalysed by gamma-glutamyltranspeptidase / glutathione hydrolase: ggt (OQ292_04015), ggt (OQ292_06590), ggt (OQ292_27655), OQ292_29865.
- Cys-Gly <=> Glycine + L-Cysteine. Cys-Gly + H2O <=> L-Cysteine + Glycine (R00899, EC 3.4.11.2). Catalysed by aminopeptidase N: OQ292_03055, OQ292_10780.
- Glutathione <=> (5-L-Glutamyl)-L-amino acid. Glutathione + L-Amino acid <=> Cys-Gly + (5-L-Glutamyl)-L-amino acid (R01262, EC 2.3.2.2). Catalysed by gamma-glutamyltranspeptidase / glutathione hydrolase: ggt, OQ292_29865.
- R-S-Glutathione <=> R-S-Cysteinylglycine. R-S-Glutathione + H2O <=> R-S-Cysteinylglycine + L-Glutamate (R03916, EC 2.3.2.2). Catalysed by gamma-glutamyltranspeptidase / glutathione hydrolase: ggt, OQ292_29865.
- R-S-Cysteinylglycine <=> S-Substituted L-cysteine. R-S-Cysteinylglycine + H2O <=> S-Substituted L-cysteine + Glycine (R04951, EC 3.4.11.2). Catalysed by aminopeptidase N: OQ292_03055, OQ292_10780.
- Glutathione disulfide <=> Glutathione. Hydrogen peroxide + 2 Glutathione <=> Glutathione disulfide + 2 H2O (R00274, EC 1.11.1.9). Catalysed by glutathione peroxidase: OQ292_18775.
- L-Fucono-1,5-lactone <=> L-Fuconate. L-Fucono-1,5-lactone + H2O <=> L-Fuconate (R10689, EC 3.1.1.120). Catalysed by L-fucono-1,5-lactonase: OQ292_05055.
- Peptide <=> L-Proline. Peptide + H2O <=> L-Proline + Peptide (R00135, EC 3.4.11.5). Catalysed by proline iminopeptidase: OQ292_37820.
- (R)-Malate <=> Pyruvate. (R)-Malate + NAD+ <=> Pyruvate + CO2 + NADH + H+ (R00215, EC 1.1.1.83). Catalysed by tartrate dehydrogenase/decarboxylase / D-malate dehydrogenase: OQ292_23210.
- 4-Hydroxy-2-oxoglutarate <=> Glyoxylate. 4-Hydroxy-2-oxoglutarate <=> Pyruvate + Glyoxylate (R00470, EC 4.1.3.42). Catalysed by 2-dehydro-3-deoxyphosphogluconate aldolase / (4S)-4-hydroxy-2-oxoglutarate aldolase: OQ292_13510, OQ292_22375.
- L-Asparagine <=> L-Aspartate. L-Asparagine + H2O <=> L-Aspartate + Ammonia (R00485, EC 3.5.1.1). Catalysed by L-asparaginase: OQ292_16425; L-asparaginase / beta-aspartyl-peptidase: OQ292_01780.
- Nitrile <=> Ammonia. Nitrile + 2 H2O <=> Carboxylate + Ammonia (R00540, EC 3.5.5.1). Catalysed by nitrilase: OQ292_03450.
- L-Asparagine <=> L-Aspartate. ATP + L-Aspartate + L-Glutamine + H2O <=> AMP + Diphosphate + L-Asparagine + L-Glutamate (R00578, EC 6.3.5.4). Catalysed by asparagine synthase (glutamine-hydrolysing): asnB (OQ292_00480), asnB (OQ292_08140).
- ITP <=> IDP. ITP + H2O <=> IDP + Orthophosphate (R00719, EC 3.6.1.73). Catalysed by inosine/xanthosine triphosphatase: yjjX (OQ292_17070).
- ITP <=> IMP. ITP + H2O <=> IMP + Diphosphate (R00720, EC 3.6.1.66). Catalysed by XTP/dITP diphosphohydrolase: OQ292_15425.
- ITP <=> IDP. ATP + IDP <=> ADP + ITP (R00722, EC 2.7.4.6). Catalysed by nucleoside-diphosphate kinase: OQ292_03640.
- Ethanol <=> Acetaldehyde. Ethanol + NADP+ <=> Acetaldehyde + NADPH + H+ (R00746, EC 1.1.1.2). Catalysed by alcohol dehydrogenase (NADP+): OQ292_22615, OQ292_24310.
- Dolichyl phosphate D-mannose <=> GDP-mannose + Dolichyl phosphate. GDP-mannose + Dolichyl phosphate <=> GDP + Dolichyl phosphate D-mannose (R01009, EC 2.4.1.83). Catalysed by dolichol-phosphate mannosyltransferase: OQ292_18015.
- D-Ribose <=> D-Ribose 5-phosphate. ATP + D-Ribose <=> ADP + D-Ribose 5-phosphate (R01051, EC 2.7.1.15). Catalysed by ribokinase: rbsK (OQ292_30540).
- O-Acetyl-L-homoserine <=> L-Homocysteine. O-Acetyl-L-homoserine + Hydrogen sulfide <=> L-Homocysteine + Acetate (R01287, EC 2.5.1.49). Catalysed by O-acetylhomoserine (thiol)-lyase: OQ292_12060, OQ292_27770.
- 2-Oxosuccinamate <=> Oxaloacetate. 2-Oxosuccinamate + H2O <=> Oxaloacetate + Ammonia (R00348, EC 3.5.1.3). Catalysed by omega-amidase: OQ292_18860.
- Acyl-[acyl-carrier protein] <=> trans-2,3-Dehydroacyl-[acyl-carrier protein]. Acyl-[acyl-carrier protein] + NADP+ <=> trans-2,3-Dehydroacyl-[acyl-carrier protein] + NADPH + H+ (R01404, EC 1.3.1.10). Catalysed by enoyl-[acyl-carrier protein] reductase I: OQ292_05100.
- D-Xylose <=> D-Xylulose (R01432, EC 5.3.1.5). Catalysed by xylose isomerase: xylA.
- D-Xylose <=> Xylitol. Xylitol + Oxygen <=> D-Xylose + Hydrogen peroxide (R07152, EC 1.1.3.41). Catalysed by alditol oxidase: OQ292_21005.
- Cob(I)alamin <=> Cobamide coenzyme. ATP + Cob(I)alamin <=> Triphosphate + Cobamide coenzyme (R01492, EC 2.5.1.17). Catalysed by cob(I)alamin adenosyltransferase: OQ292_02080, OQ292_37855.
- Deoxycytidine <=> dCMP. dCMP + H2O <=> Deoxycytidine + Orthophosphate (R01664, EC 3.1.3.5). Catalysed by 5'/3'-nucleotidase: surE, OQ292_11120.
- Pyridoxal <=> Pyridoxine. Pyridoxine + NADP+ <=> Pyridoxal + NADPH + H+ (R01708, EC 1.1.1.65). Catalysed by pyridoxine 4-dehydrogenase: OQ292_25260.
- Pyridoxal <=> Pyridoxamine. Pyridoxamine + H2O + Oxygen <=> Pyridoxal + Ammonia + Hydrogen peroxide (R01710, EC 1.4.3.5). Catalysed by pyridoxamine 5'-phosphate oxidase: pdxH.
- Pyridoxal <=> Pyridoxine. Pyridoxine + Oxygen <=> Pyridoxal + Hydrogen peroxide (R01711, EC 1.4.3.5). Catalysed by pyridoxamine 5'-phosphate oxidase: pdxH.
- (R)-S-Lactoylglutathione <=> (R)-Lactate. (R)-S-Lactoylglutathione + H2O <=> Glutathione + (R)-Lactate (R01736, EC 3.1.2.6). Catalysed by hydroxyacylglutathione hydrolase: OQ292_18890, OQ292_36265.
- O-Acetyl-L-homoserine <=> L-Homoserine. Acetyl-CoA + L-Homoserine <=> CoA + O-Acetyl-L-homoserine (R01776, EC 2.3.1.31). Catalysed by homoserine O-acetyltransferase/O-succinyltransferase: metX.
- O-Acetyl-L-homoserine <=> L-Homocysteine. O-Acetyl-L-homoserine + Thiosulfate + Thioredoxin + H+ <=> L-Homocysteine + Sulfite + Thioredoxin disulfide + Acetate (R02026). Catalysed by cystathionine gamma-synthase: OQ292_35650; O-acetylhomoserine (thiol)-lyase: OQ292_12060, OQ292_27770.
- Imidazole-4-acetaldehyde <=> Imidazole-4-acetate. Imidazole-4-acetaldehyde + NAD+ + H2O <=> Imidazole-4-acetate + NADH + H+ (R04065, EC 1.2.1.3). Catalysed by aldehyde dehydrogenase (NAD+): OQ292_06995.
- Mannitol <=> D-Mannitol 1-phosphate. D-Mannitol 1-phosphate + H2O <=> Mannitol + Orthophosphate (R02167, EC 3.1.3.22). Catalysed by mannitol-1-/sugar-/sorbitol-6-/2-deoxyglucose-6-phosphatase: hxpB (OQ292_01135), hxpB (OQ292_36980).
- Arachidonate <=> Phosphatidylcholine. Phosphatidylcholine + H2O <=> 1-Acyl-sn-glycero-3-phosphocholine + Arachidonate (R01317, EC 3.1.1.4). Catalysed by phospholipase A1/A2: OQ292_27590.
- Nicotinamide-beta-riboside <=> Nicotinamide. Nicotinamide-beta-riboside + Orthophosphate <=> Nicotinamide + alpha-D-Ribose 1-phosphate (R02294, EC 2.4.2.1). Catalysed by purine-nucleoside phosphorylase: OQ292_07810.
- Nicotinamide-beta-riboside <=> Nicotinamide D-ribonucleotide. Nicotinamide D-ribonucleotide + H2O <=> Nicotinamide-beta-riboside + Orthophosphate (R02323, EC 3.1.3.5). Catalysed by 5'/3'-nucleotidase: surE, OQ292_11120.
- Nicotinamide D-ribonucleotide <=> NAD+. NAD+ + H2O <=> AMP + Nicotinamide D-ribonucleotide (R00103, EC 3.6.1.22). Catalysed by NAD+ diphosphatase: nudC.
- Nicotinamide D-ribonucleotide <=> NAD+. ATP + Nicotinamide D-ribonucleotide <=> Diphosphate + NAD+ (R00137, EC 2.7.7.18). Catalysed by nicotinate-nucleotide adenylyltransferase: nadD.
- L-Rhamnose <=> L-Rhamnulose (R02437, EC 5.3.1.14). Catalysed by L-rhamnose isomerase / sugar isomerase: OQ292_18090.
- Deoxycytidine <=> Deoxyuridine. Deoxycytidine + H2O <=> Deoxyuridine + Ammonia (R02485, EC 3.5.4.5). Catalysed by cytidine deaminase: cdd.
- Deoxyuridine <=> dUMP. ATP + Deoxyuridine <=> ADP + dUMP (R02099, EC 2.7.1.21). Catalysed by thymidine kinase: OQ292_11530.
- Deoxyuridine <=> dUMP. dUMP + H2O <=> Deoxyuridine + Orthophosphate (R02102, EC 3.1.3.5). Catalysed by 5'/3'-nucleotidase: surE, OQ292_11120.
- Deoxyuridine <=> Uracil. Deoxyuridine + Orthophosphate <=> Uracil + 2-Deoxy-D-ribose 1-phosphate (R02484, EC 2.4.2.3, 2.4.2.1). Catalysed by uridine phosphorylase: OQ292_18715; purine-nucleoside phosphorylase: OQ292_07810.
- (R)-Lactaldehyde <=> Methylglyoxal. (R)-Lactaldehyde + NAD+ <=> Methylglyoxal + NADH + H+ (R02527, EC 1.1.1.79). Catalysed by glyoxylate/hydroxypyruvate reductase: OQ292_00125.
- (R)-S-Lactoylglutathione <=> Methylglyoxal. (R)-S-Lactoylglutathione <=> Glutathione + Methylglyoxal (R02530, EC 4.4.1.5). Catalysed by lactoylglutathione lyase: OQ292_36215.
- beta-D-Fructose 6-phosphate <=> alpha-D-Glucose 6-phosphate. alpha-D-Glucose 6-phosphate <=> beta-D-Fructose 6-phosphate (R02740, EC 5.3.1.9). Catalysed by glucose-6-phosphate isomerase: pgi.
- 2-Deoxy-D-ribose 5-phosphate <=> D-Glyceraldehyde 3-phosphate. 2-Deoxy-D-ribose 5-phosphate <=> D-Glyceraldehyde 3-phosphate + Acetaldehyde (R01066, EC 4.1.2.4). Catalysed by deoxyribose-phosphate aldolase: deoC (OQ292_12660).
- 2-Deoxy-D-ribose 5-phosphate <=> Deoxyribose. 2-Deoxy-D-ribose 5-phosphate + ADP <=> Deoxyribose + ATP (R02750, EC 2.7.1.15). Catalysed by ribokinase: rbsK.
- 3-Oxoacyl-[acyl-carrier protein] <=> (3R)-3-Hydroxyacyl-[acyl-carrier protein]. (3R)-3-Hydroxyacyl-[acyl-carrier protein] + NADP+ <=> 3-Oxoacyl-[acyl-carrier protein] + NADPH + H+ (R02767, EC 1.1.1.100). Catalysed by 3-oxoacyl-[acyl-carrier protein] reductase: OQ292_15860, fabG, OQ292_34350.
- (3R)-3-Hydroxyacyl-[acyl-carrier protein] <=> trans-2,3-Dehydroacyl-[acyl-carrier protein]. (3R)-3-Hydroxyacyl-[acyl-carrier protein] <=> trans-2,3-Dehydroacyl-[acyl-carrier protein] + H2O (R10208, EC 4.2.1.59). Catalysed by 3-hydroxyacyl-[acyl-carrier-protein] dehydratase: OQ292_21295; UDP-3-O-[3-hydroxymyristoyl] N-acetylglucosamine deacetylase / 3-hydroxyacyl-[acyl-carrier-protein] dehydratase: OQ292_00980.
- UDP-N-acetylmuramoyl-L-alanine <=> UDP-N-acetylmuramoyl-L-alanyl-D-glutamate. ATP + UDP-N-acetylmuramoyl-L-alanine + D-Glutamate <=> ADP + Orthophosphate + UDP-N-acetylmuramoyl-L-alanyl-D-glutamate (R02783, EC 6.3.2.9). Catalysed by UDP-N-acetylmuramoylalanine--D-glutamate ligase: murD (OQ292_15500).
- UDP-N-acetylmuramoyl-L-alanyl-gamma-D-glutamyl-L-lysine <=> UDPMurNAc(oyl-L-Ala-D-gamma-Glu-L-Lys-D-Ala-D-Ala). ATP + UDP-N-acetylmuramoyl-L-alanyl-gamma-D-glutamyl-L-lysine + D-Alanyl-D-alanine <=> ADP + Orthophosphate + UDPMurNAc(oyl-L-Ala-D-gamma-Glu-L-Lys-D-Ala-D-Ala) (R04573, EC 6.3.2.10). Catalysed by Alr-MurF fusion protein: OQ292_13995; UDP-N-acetylmuramoyl-tripeptide--D-alanyl-D-alanine ligase: murF.
- UDPMurNAc(oyl-L-Ala-D-gamma-Glu-L-Lys-D-Ala-D-Ala) <=> MurAc(oyl-L-Ala-D-gamma-Glu-L-Lys-D-Ala-D-Ala)-diphospho-undecaprenol. UDPMurNAc(oyl-L-Ala-D-gamma-Glu-L-Lys-D-Ala-D-Ala) + di-trans,poly-cis-Undecaprenyl phosphate <=> UMP + MurAc(oyl-L-Ala-D-gamma-Glu-L-Lys-D-Ala-D-Ala)-diphospho-undecaprenol (R05629, EC 2.7.8.13). Catalysed by phospho-N-acetylmuramoyl-pentapeptide-transferase: mraY.
- MurAc(oyl-L-Ala-D-gamma-Glu-L-Lys-D-Ala-D-Ala)-diphospho-undecaprenol <=> Undecaprenyl-diphospho-N-acetylmuramoyl-(N-acetylglucosamine)-L-alanyl-gamma-D-glutamyl-L-lysyl-D-alanyl-D-alanine. MurAc(oyl-L-Ala-D-gamma-Glu-L-Lys-D-Ala-D-Ala)-diphospho-undecaprenol + UDP-N-acetyl-alpha-D-glucosamine <=> Undecaprenyl-diphospho-N-acetylmuramoyl-(N-acetylglucosamine)-L-alanyl-gamma-D-glutamyl-L-lysyl-D-alanyl-D-alanine + UDP (R05662, EC 2.4.1.227). Catalysed by UDP-N-acetylglucosamine--N-acetylmuramyl-(pentapeptide) pyrophosphoryl-undecaprenol N-acetylglucosamine transferase: murG.
- XTP <=> Xanthosine 5'-phosphate. XTP + H2O <=> Xanthosine 5'-phosphate + Diphosphate (R02720, EC 3.6.1.66). Catalysed by XTP/dITP diphosphohydrolase: OQ292_15425.
- Pantetheine <=> Pantetheine 4'-phosphate. ATP + Pantetheine <=> ADP + Pantetheine 4'-phosphate (R02971, EC 2.7.1.33). Catalysed by type III pantothenate kinase: OQ292_12270, OQ292_17880.
- UDP-N-acetylmuramoyl-L-alanine <=> UDP-N-acetylmuramate. ATP + UDP-N-acetylmuramate + L-Alanine <=> ADP + Orthophosphate + UDP-N-acetylmuramoyl-L-alanine (R03193, EC 6.3.2.8). Catalysed by UDP-N-acetylmuramate--alanine ligase: murC (OQ292_15515).
- O-Acetyl-L-homoserine <=> L-Cystathionine. O-Acetyl-L-homoserine + L-Cysteine <=> L-Cystathionine + Acetate (R03217, EC 2.5.1.48). Catalysed by cystathionine gamma-synthase: OQ292_35650.
- 4-Trimethylammoniobutanal <=> 4-Trimethylammoniobutanoate. 4-Trimethylammoniobutanal + NAD+ + H2O <=> 4-Trimethylammoniobutanoate + NADH + H+ (R03283, EC 1.2.1.3). Catalysed by aldehyde dehydrogenase (NAD+): OQ292_06995.
- 3'-AMP <=> Adenosine. 3'-AMP + H2O <=> Adenosine + Orthophosphate (R01562, EC 3.1.3.6). Catalysed by 5'/3'-nucleotidase: surE, OQ292_11120.
- 3'-UMP <=> Uridine. 3'-UMP + H2O <=> Uridine + Orthophosphate (R01877, EC 3.1.3.6). Catalysed by 5'/3'-nucleotidase: surE, OQ292_11120.
- Carbamate <=> Carbamoyl phosphate. ATP + Carbamate <=> ADP + Carbamoyl phosphate (R01395, EC 6.3.5.5). Catalysed by carbamoyl-phosphate synthase large subunit: carB; carbamoyl-phosphate synthase small subunit: carA.
- D-Allose 6-phosphate <=> D-Allulose 6-phosphate (R09030, EC 5.3.1.6). Catalysed by ribose 5-phosphate isomerase B: rpiB.
- L-Selenocysteine <=> L-Alanine + Hydrogen selenide. L-Selenocysteine + Reduced acceptor <=> Hydrogen selenide + L-Alanine + Acceptor (R03599, EC 4.4.1.16). Catalysed by cysteine desulfurase / selenocysteine lyase: OQ292_11805, OQ292_29035.
- Selenophosphoric acid <=> L-Selenocysteinyl-tRNA(Sec). L-Seryl-tRNA(Sec) + Selenophosphoric acid <=> L-Selenocysteinyl-tRNA(Sec) + Orthophosphate (R08219, EC 2.9.1.1). Catalysed by L-seryl-tRNA(Ser) seleniumtransferase: OQ292_21035.
- Linoleate <=> Phosphatidylcholine. Phosphatidylcholine + H2O <=> 1-Acyl-sn-glycero-3-phosphocholine + Linoleate (R07064, EC 3.1.1.4). Catalysed by phospholipase A1/A2: OQ292_27590.
- Glutaminyl-tRNA <=> L-Glutamine. ATP + L-Glutamine + tRNA(Gln) <=> AMP + Diphosphate + Glutaminyl-tRNA (R03652, EC 6.1.1.18). Catalysed by glutaminyl-tRNA synthetase: OQ292_17205.
- Aminoacetone <=> Methylglyoxal. Aminoacetone + H2O + Oxygen <=> Methylglyoxal + Ammonia + Hydrogen peroxide (R02529, EC 1.4.3.21). Catalysed by primary-amine oxidase: OQ292_02225.
- Phylloquinone <=> Phylloquinol. Phylloquinone + NADH + H+ <=> Phylloquinol + NAD+ (R03816, EC 1.6.5.2). Catalysed by NAD(P)H dehydrogenase (quinone): OQ292_22365; NAD(P)H dehydrogenase (quinone): OQ292_26205.
- Glutaminyl-tRNA <=> L-Glutamyl-tRNA(Gln). Glutaminyl-tRNA + L-Glutamate + Orthophosphate + ADP <=> L-Glutamyl-tRNA(Gln) + L-Glutamine + ATP + H2O (R03905, EC 6.3.5.7). Catalysed by aspartyl-tRNA(Asn)/glutamyl-tRNA(Gln) amidotransferase subunit A: gatA (OQ292_13645); aspartyl-tRNA(Asn)/glutamyl-tRNA(Gln) amidotransferase subunit B: gatB (OQ292_15145); aspartyl-tRNA(Asn)/glutamyl-tRNA(Gln) amidotransferase subunit C: gatC (OQ292_07010).
- 3'-CMP <=> Cytidine. 3'-CMP + H2O <=> Cytidine + Orthophosphate (R02370, EC 3.1.3.6). Catalysed by 5'/3'-nucleotidase: surE, OQ292_11120.
- 2-Aminoethylphosphonate <=> Phosphonoacetaldehyde. 2-Aminoethylphosphonate + Pyruvate <=> Phosphonoacetaldehyde + L-Alanine (R04152, EC 2.6.1.37). Catalysed by 2-aminoethylphosphonate-pyruvate transaminase: phnW (OQ292_17020).
- Globoside <=> alpha-D-Galactosyl-(1->4)-beta-D-galactosyl-(1->4)-beta-D-glucosyl-(1<->1)-ceramide. alpha-D-Galactosyl-(1->4)-beta-D-galactosyl-(1->4)-beta-D-glucosyl-(1<->1)-ceramide + N-Acetyl-D-galactosamine <=> Globoside + H2O (R04184, EC 3.2.1.52). Catalysed by hexosaminidase: OQ292_21490, OQ292_22415, OQ292_27195, OQ292_30840, OQ292_35380.
- 4-Hydroxyphenylethanol <=> 4-Hydroxyphenylacetaldehyde. 4-Hydroxyphenylethanol + NAD+ <=> 4-Hydroxyphenylacetaldehyde + NADH + H+ (R04304, EC 1.1.1.90). Catalysed by aryl-alcohol dehydrogenase: OQ292_09170.
- O-1-Alk-1-enyl-2-acyl-sn-glycero-3-phosphoethanolamine <=> 1-Alkenyl-2-acylglycerol. O-1-Alk-1-enyl-2-acyl-sn-glycero-3-phosphoethanolamine + H2O <=> 1-Alkenyl-2-acylglycerol + Ethanolamine phosphate (R07381, EC 3.1.4.3). Catalysed by phospholipase C: OQ292_30900.
- N-Acetyl-D-galactosaminyl-(N-acetylneuraminyl)-D-galactosyl-D-glucosylceramide <=> GM3. N-Acetyl-D-galactosaminyl-(N-acetylneuraminyl)-D-galactosyl-D-glucosylceramide + H2O <=> GM3 + N-Acetyl-D-galactosamine (R04586, EC 3.2.1.52). Catalysed by hexosaminidase: OQ292_21490, OQ292_22415, OQ292_27195, OQ292_30840, OQ292_35380.
- 3-(3-Hydroxyphenyl)propanoic acid <=> 3-(2,3-Dihydroxyphenyl)propanoate. 3-(3-Hydroxyphenyl)propanoic acid + Oxygen + NADH + H+ <=> 3-(2,3-Dihydroxyphenyl)propanoate + H2O + NAD+ (R06786, EC 1.14.13.127). Catalysed by 3-(3-hydroxy-phenyl)propionate hydroxylase: OQ292_00090.
- 5-Hydroxyindoleacetaldehyde <=> 5-Hydroxyindoleacetate. 5-Hydroxyindoleacetaldehyde + NAD+ + H2O <=> 5-Hydroxyindoleacetate + H+ + NADH (R04903, EC 1.2.1.3). Catalysed by aldehyde dehydrogenase (NAD+): OQ292_06995.
- 5-Hydroxykynurenamine <=> 5-Hydroxykynurenine. 5-Hydroxykynurenamine + CO2 <=> 5-Hydroxykynurenine (R04909, EC 4.1.1.28). Catalysed by aromatic-L-amino-acid/L-tryptophan decarboxylase: OQ292_06430.
- L-Selenocysteine <=> L-Selenocystathionine. O-Phosphorylhomoserine + L-Selenocysteine <=> L-Selenocystathionine + Orthophosphate (R04944, EC 2.5.1.48). Catalysed by cystathionine gamma-synthase: OQ292_35650.
- L-Selenocystathionine <=> Selenohomocysteine. L-Selenocystathionine + H2O <=> Selenohomocysteine + Ammonia + Pyruvate (R04941, EC 4.4.1.13). Catalysed by cysteine-S-conjugate beta-lyase: OQ292_10525, OQ292_12945; cysteine-S-conjugate beta-lyase: OQ292_24260.
- L-Selenomethionine <=> Selenomethionyl-tRNA(Met). ATP + L-Selenomethionine + tRNA(Met) <=> AMP + Diphosphate + Selenomethionyl-tRNA(Met) (R04773, EC 6.1.1.10). Catalysed by methionyl-tRNA synthetase: metG (OQ292_08170).
- L-Selenocysteine <=> L-Selenocystathionine. O-Succinyl-L-homoserine + L-Selenocysteine <=> L-Selenocystathionine + Succinate (R04946, EC 2.5.1.48). Catalysed by cystathionine gamma-synthase: OQ292_35650.
- D-Urobilinogen <=> Bilirubin beta-diglucuronide. Bilirubin beta-diglucuronide + 2 H2O + 3 Reduced acceptor <=> D-Urobilinogen + 2 D-Glucuronate + 3 Acceptor (R04979, EC 3.2.1.31). Catalysed by beta-glucuronidase: OQ292_23530, OQ292_24475, uidA, OQ292_34715.
- GA2 <=> Lactosylceramide. GA2 + H2O <=> Lactosylceramide + N-Acetyl-D-galactosamine (R03492, EC 3.2.1.52). Catalysed by hexosaminidase: OQ292_21490, OQ292_22415, OQ292_27195, OQ292_30840, OQ292_35380.
- Guanosine 3'-phosphate <=> Guanosine. Guanosine 3'-phosphate + H2O <=> Guanosine + Orthophosphate (R02148, EC 3.1.3.6). Catalysed by 5'/3'-nucleotidase: surE, OQ292_11120.
- trans-3-Chloroacrylic acid <=> trans-3-Chloroallyl aldehyde. trans-3-Chloroallyl aldehyde + H2O <=> trans-3-Chloroacrylic acid + 2 H+ (R05237, EC 1.2.1.3). Catalysed by aldehyde dehydrogenase (NAD+): OQ292_06995.
- cis-3-Chloroacrylic acid <=> cis-3-Chloroallyl aldehyde. cis-3-Chloroallyl aldehyde + H2O <=> cis-3-Chloroacrylic acid + 2 H+ (R05238, EC 1.2.1.3). Catalysed by aldehyde dehydrogenase (NAD+): OQ292_06995.
- Chloroacetic acid <=> Chloroacetaldehyde. Chloroacetaldehyde + NAD+ + H2O <=> Chloroacetic acid + NADH + H+ (R05286, EC 1.2.1.3). Catalysed by aldehyde dehydrogenase (NAD+): OQ292_06995.
- Chloroacetic acid <=> Glycolate. Chloroacetic acid + H2O <=> Glycolate + Hydrochloric acid (R05287, EC 3.8.1.2). Catalysed by 2-haloacid dehalogenase: OQ292_18475, OQ292_36435.
- cis-2-Chloro-4-carboxymethylenebut-2-en-1,4-olide <=> 2-Chloromaleylacetate. cis-2-Chloro-4-carboxymethylenebut-2-en-1,4-olide + H2O <=> 2-Chloromaleylacetate (R05511, EC 3.1.1.45). Catalysed by carboxymethylenebutenolidase: OQ292_12110.
- L-Allothreonine <=> Glycine. L-Allothreonine <=> Glycine + Acetaldehyde (R06171, EC 4.1.2.48). Catalysed by threonine aldolase: OQ292_15705, OQ292_20400.
- (R,R)-Tartaric acid <=> 2-Hydroxy-3-oxosuccinate. (R,R)-Tartaric acid + NAD+ <=> 2-Hydroxy-3-oxosuccinate + NADH + H+ (R06180, EC 1.1.1.93). Catalysed by tartrate dehydrogenase/decarboxylase / D-malate dehydrogenase: OQ292_23210.
- (6Z,9Z,12Z)-Octadecatrienoic acid <=> Linoleate. Linoleate + 2 Reduced ferredoxin + Oxygen + 2 H+ <=> (6Z,9Z,12Z)-Octadecatrienoic acid + 2 Oxidized ferredoxin + 2 H2O (R07063, EC 1.14.19.46). Catalysed by sn-1 linoleoyl-lipid 6-desaturase: OQ292_20050.
- 1-(1-Alkenyl)-sn-glycero-3-phosphoethanolamine <=> O-1-Alk-1-enyl-2-acyl-sn-glycero-3-phosphoethanolamine. O-1-Alk-1-enyl-2-acyl-sn-glycero-3-phosphoethanolamine + H2O <=> 1-(1-Alkenyl)-sn-glycero-3-phosphoethanolamine + Carboxylate (R07379, EC 3.1.1.4). Catalysed by phospholipase A1/A2: OQ292_27590.
- 4-Fluorocatechol <=> 3-Fluoro-cis,cis-muconate. 4-Fluorocatechol + Oxygen <=> 3-Fluoro-cis,cis-muconate (R08115, EC 1.13.11.1). Catalysed by catechol 1,2-dioxygenase: catA.
- 3-Fluoro-cis,cis-muconate <=> 4-Fluoromuconolactone (R08116, EC 5.5.1.1). Catalysed by muconate cycloisomerase: OQ292_24900.
- 4-Fluoromuconolactone <=> 2-Maleylacetate. 4-Fluoromuconolactone + H2O <=> 2-Maleylacetate + Hydrofluoric acid (R08121, EC 3.1.1.45). Catalysed by carboxymethylenebutenolidase: OQ292_12110.
- Linamarin <=> Acetone cyanohydrin. Linamarin + H2O <=> Acetone cyanohydrin + beta-D-Glucose (R10040, EC 3.2.1.21). Catalysed by beta-glucosidase: OQ292_03565, OQ292_03570, OQ292_04590, OQ292_10285, OQ292_10290, OQ292_26100, OQ292_26285, OQ292_32205; beta-glucosidase: OQ292_36180.
- (2-Amino-1-hydroxyethyl)phosphonate <=> Glycine. (2-Amino-1-hydroxyethyl)phosphonate + Oxygen <=> Glycine + Orthophosphate (R10722, EC 1.13.11.78). Catalysed by 2-amino-1-hydroxyethylphosphonate dioxygenase (glycine-forming): OQ292_17665.
- (S)-2-Aminobutanoate <=> 2-Oxobutanoate. (S)-2-Aminobutanoate + 2-Oxoglutarate <=> 2-Oxobutanoate + L-Glutamate (R10991, EC 2.6.1.42). Catalysed by branched-chain amino acid aminotransferase: OQ292_01470, OQ292_03310, OQ292_05835, OQ292_13775, OQ292_35955.
- Isomaltose <=> D-Glucose. Isomaltose + H2O <=> alpha-D-Glucose + D-Glucose (R01718, EC 3.2.1.10). Catalysed by oligo-1,6-glucosidase: OQ292_07375, OQ292_18420.
- H. pylori KDO2-lipid IVA <=> Stearoyl-KDO2-lipid IVA. Octadecanoyl-[acyl-carrier protein] + H. pylori KDO2-lipid IVA <=> Stearoyl-KDO2-lipid IVA + Acyl-carrier protein (R12193, EC 2.3.1.-). Catalysed by Kdo2-lipid IVA lauroyltransferase/acyltransferase: OQ292_04205, OQ292_28220, OQ292_36300.
- Daidzin <=> Daidzein. Daidzin + H2O <=> Daidzein + beta-D-Glucose (R13051, EC 3.2.1.21). Catalysed by beta-glucosidase: OQ292_03565, OQ292_03570, OQ292_04590, OQ292_10285, OQ292_10290, OQ292_26100, OQ292_26285, OQ292_32205; beta-glucosidase: OQ292_36180.
- beta-L-Fucopyranose <=> L-Fucono-1,5-lactone. beta-L-Fucopyranose + NADP+ <=> L-Fucono-1,5-lactone + NADPH + H+ (R13105, EC 1.1.1.435). Catalysed by L-fucose dehydrogenase: OQ292_05060.
- Acyl-[acyl-carrier protein] + Malonyl-[acyl-carrier protein] <=> 3-Oxoacyl-[acyl-carrier protein] + CO2 + Acyl-carrier protein (R02768, EC 2.3.1.179). Catalysed by 3-oxoacyl-[acyl-carrier-protein] synthase II: fabF, OQ292_21300, OQ292_21315.

[Other genes on the map]
- OQ292_15315: c-type cytochrome [K00406]
- OQ292_15310: CcoQ/FixQ family Cbb3-type cytochrome c oxidase assembly chaperone [K00407]
- OQ292_17215: acyl-CoA desaturase [K00507; EC 1.14.19.1]
- atpB (OQ292_04360): F0F1 ATP synthase subunit A [K02108]
- atpF (OQ292_04350): F0F1 ATP synthase subunit B [K02109]
- atpE (OQ292_04355): ATP synthase F0 subunit C [K02110]
- atpA (OQ292_04340): F0F1 ATP synthase subunit alpha [K02111; EC 7.1.2.2, 7.2.2.1]
- atpD (OQ292_06840): F0F1 ATP synthase subunit beta [K02112; EC 7.1.2.2, 7.2.2.1]
- atpH (OQ292_04345): ATP synthase F1 subunit delta [K02113]
- OQ292_06835: F0F1 ATP synthase subunit epsilon [K02114]
- atpG (OQ292_04335): ATP synthase F1 subunit gamma [K02115]
- OQ292_14690: cbb3-type cytochrome c oxidase subunit I [K02274; EC 7.1.1.9]
- OQ292_14685: cytochrome c oxidase subunit II [K02275; EC 7.1.1.9]
- OQ292_08050: cytochrome c oxidase subunit 3 [K02276; EC 7.1.1.9]
- OQ292_17700: cytochrome c oxidase subunit 3 [K02276; EC 7.1.1.9]
- OQ292_17705: cytochrome c oxidase subunit 3 [K02276; EC 7.1.1.9]
- nagB (OQ292_16870): glucosamine-6-phosphate deaminase [K02564; EC 3.5.99.6]
- OQ292_08200: glycosyltransferase family 9 protein [K02843; EC 2.4.99.24]
- OQ292_15485: penicillin-binding protein [K03587; EC 3.4.16.4]
- OQ292_16410: NAD(P)/FAD-dependent oxidoreductase [K03885; EC 1.6.5.9]
- OQ292_29770: NAD(P)/FAD-dependent oxidoreductase [K03885; EC 1.6.5.9]
- OQ292_04385: transglycosylase domain-containing protein [K05366; EC 2.4.99.28, 3.4.16.4]
- OQ292_35370: transglycosylase domain-containing protein [K05366; EC 2.4.99.28, 3.4.16.4]
- pbpC (OQ292_06480): penicillin-binding protein 1C [K05367; EC 2.4.99.28]
- mrdA (OQ292_11860): penicillin-binding protein 2 [K05515; EC 3.4.16.4]
- OQ292_20390: quinol oxidase [K05908; EC 1.8.5.2]
- OQ292_10365: D-alanyl-D-alanine carboxypeptidase [K07259; EC 3.4.16.4, 3.4.21.-]
- dacB (OQ292_12065): D-alanyl-D-alanine carboxypeptidase/D-alanyl-D-alanine-endopeptidase [K07259; EC 3.4.16.4, 3.4.21.-]
- crtI (OQ292_03685): phytoene desaturase family protein [K10210; EC 1.14.99.44]
- ccoN (OQ292_15305): cytochrome-c oxidase, cbb3-type subunit I [K15862; EC 7.1.1.9]
- OQ292_03800: DoxX family membrane protein [K16937; EC 1.8.5.2]

Name of this pathway: Metabolic pathways - Chondrinema litorale
KEGG pathway clit01100

[Modules complete in this genome]
- Valine/isoleucine biosynthesis, pyruvate => valine / 2-oxobutanoate => isoleucine (M00019)
- Cysteine biosynthesis, serine => cysteine (M00021)
- Tryptophan biosynthesis, chorismate => tryptophan (M00023)
- Tetrahydrofolate biosynthesis, GTP => THF (M00126)
- Histidine biosynthesis, PRPP => histidine (M00026)
- De novo purine biosynthesis, PRPP + glutamine => IMP (M00048)
- Adenine ribonucleotide biosynthesis, IMP => ADP,ATP (M00049)
- Guanine ribonucleotide biosynthesis, IMP => GDP,GTP (M00050)
- Pyrimidine ribonucleotide biosynthesis, UMP => UDP/UTP,CDP/CTP (M00052)
- Cytochrome c oxidase, cbb3-type (M00156)
- Deoxyribonucleotide biosynthesis, ADP/GDP/CDP/UDP => dATP/dGTP/dCTP/dUTP (M00053)
- beta-Oxidation, acyl-CoA synthesis (M00086)
- ADP-LDmanHep biosynthesis, sedoheptulose-7P => ADP-LDmanHep (M00064)
- Formaldehyde assimilation, ribulose monophosphate pathway (M00345)
- Histidine degradation, histidine => N-formiminoglutamate => glutamate (M00045)
- Citrate cycle, first carbon oxidation, oxaloacetate => 2-oxoglutarate (M00010)
- Citrate cycle, second carbon oxidation, 2-oxoglutarate => oxaloacetate (M00011)
- Glyoxylate cycle (M00012)
- Glycolysis, core module involving three-carbon compounds (M00002)
- Gluconeogenesis, oxaloacetate => fructose-6P (M00003)
- Pentose phosphate pathway (Pentose phosphate cycle) (M00004)
- PRPP biosynthesis, ribose-5P => PRPP (M00005)
- Pentose phosphate pathway, oxidative phase, glucose-6P => ribulose-5P (M00006)
- Glycolysis (Embden-Meyerhof pathway), glucose => pyruvate (M00001)
- NAD biosynthesis, aspartate => quinolinate => NAD (M00115)
- Pantothenate biosynthesis, valine/L-aspartate => pantothenate (M00119)
- Pentose phosphate pathway, non-oxidative phase, fructose-6P => ribose-5P (M00007)
- Citrate cycle (TCA cycle, Krebs cycle) (M00009)
- Proline biosynthesis, glutamate => proline (M00015)
- Threonine biosynthesis, aspartate => homoserine => threonine (M00018)
- Coenzyme A biosynthesis, pantothenate => CoA (M00120)
- Heme biosynthesis, plants and bacteria, glutamate => heme (M00121)
- Cobalamin biosynthesis, cobyrinate a,c-diamide => cobalamin (M00122)
- Isoleucine biosynthesis, pyruvate => 2-oxobutanoate (M00535)
- Cytochrome c oxidase, prokaryotes (M00155)
- UDP-Glc biosynthesis, Glc => UDP-Glc (M00549)
- Glycine cleavage system (M00621)
- Galactose degradation, Leloir pathway, galactose => alpha-D-glucose-1P (M00632)
- Assimilatory nitrate reduction, nitrate => ammonia (M00531)
- UDP-Gal biosynthesis, Gal => UDP-Gal (M00554)
- Catechol ortho-cleavage, catechol => 3-oxoadipate (M00568)
- Isoleucine biosynthesis, threonine => 2-oxobutanoate => isoleucine (M00570)
- F-type ATPase, prokaryotes and chloroplasts (M00157)
- Pentose phosphate pathway, archaea, fructose-6P => ribose-5P (M00580)
- Leucine biosynthesis, 2-oxoisovalerate => 2-oxoisocaproate (M00432)
- Fatty acid biosynthesis, initiation (M00082)
- Fatty acid biosynthesis, elongation (M00083)
- CAM (Crassulacean acid metabolism), dark (M00168)
- Pyruvate oxidation, pyruvate => acetyl-CoA (M00307)
- Phosphatidylethanolamine (PE) biosynthesis, PA => PS => PE (M00093)
- dTDP-L-Rha biosynthesis, Glc-1P => dTDP-L-Rha (M00793)
- Lipoic acid biosynthesis, plants and bacteria, octanoyl-ACP => dihydrolipoyl-E2/H (M00881)
- Proline degradation, proline => glutamate (M00970)
- Proline metabolism (M00972)
- Adenine ribonucleotide degradation, AMP => Urate (M00958)
- Thiamine salvage pathway, HMP/HET => TMP (M00899)
- GDP-L-Fuc biosynthesis, GDP-Man => GDP-L-Fuc (M01016)
- UDP-GalNAcA biosynthesis, UDP-GlcNAc => UDP-GalNAcA (M01036)
- UDP-GlcA/GalA biosynthesis, UDP-Glc => UDP-GlcA => UDP-GalA (M00999)
- Zeaxanthin biosynthesis, lycopene => beta-carotene => zeaxanthin (M01045)
- GDP-Man biosynthesis, Fru-6P => GDP-Man (M01000)

[Related pathways]
- Glycolysis / Gluconeogenesis; Citrate cycle (TCA cycle); Pentose phosphate pathway; Pentose and glucuronate interconversions; Fructose and mannose metabolism; Galactose metabolism; Ascorbate and aldarate metabolism; Fatty acid biosynthesis; Fatty acid degradation; Ubiquinone and other terpenoid-quinone biosynthesis; Oxidative phosphorylation; Arginine biosynthesis; Purine metabolism; Pyrimidine metabolism; Alanine, aspartate and glutamate metabolism; Glycine, serine and threonine metabolism; Monobactam biosynthesis; Cysteine and methionine metabolism; Valine, leucine and isoleucine degradation; Valine, leucine and isoleucine biosynthesis; Lysine biosynthesis; Lysine degradation; Penicillin and cephalosporin biosynthesis; Arginine and proline metabolism; Carbapenem biosynthesis; Histidine metabolism; Tyrosine metabolism; Phenylalanine metabolism; Chlorocyclohexane and chlorobenzene degradation; Benzoate degradation; Fluorobenzoate degradation; Tryptophan metabolism; Phenylalanine, tyrosine and tryptophan biosynthesis; Novobiocin biosynthesis; Phenazine biosynthesis; beta-Alanine metabolism; Taurine and hypotaurine metabolism; Phosphonate and phosphinate metabolism; Selenocompound metabolism; Cyanoamino acid metabolism; D-Amino acid metabolism; Glutathione metabolism; Starch and sucrose metabolism; Other glycan degradation; Amino sugar and nucleotide sugar metabolism; Streptomycin biosynthesis; Polyketide sugar unit biosynthesis; Acarbose and validamycin biosynthesis; Lipopolysaccharide biosynthesis; O-Antigen nucleotide sugar biosynthesis; Exopolysaccharide biosynthesis; Peptidoglycan biosynthesis; Teichoic acid biosynthesis; Glycerolipid metabolism; Inositol phosphate metabolism; Glycerophospholipid metabolism; Ether lipid metabolism; Linoleic acid metabolism; alpha-Linolenic acid metabolism; Sphingolipid metabolism; Pyruvate metabolism; Xylene degradation; Toluene degradation; Chloroalkane and chloroalkene degradation; Aminobenzoate degradation; Glyoxylate and dicarboxylate metabolism; Nitrotoluene degradation; Propanoate metabolism; Styrene degradation; Butanoate metabolism; C5-Branched dibasic acid metabolism; One carbon pool by folate; Methane metabolism; Carbon fixation by Calvin cycle; Other carbon fixation pathways; Thiamine metabolism; Riboflavin metabolism; Vitamin B6 metabolism; Nicotinate and nicotinamide metabolism; Pantothenate and CoA biosynthesis; Biotin metabolism; Lipoic acid metabolism; Folate biosynthesis; Porphyrin metabolism; Terpenoid backbone biosynthesis; Limonene degradation; Carotenoid biosynthesis; Pinene, camphor and geraniol degradation; Nitrogen metabolism; Sulfur metabolism; Caprolactam degradation; Degradation of flavonoids; Biosynthesis of various antibiotics; Biosynthesis of various plant secondary metabolites; Biosynthesis of unsaturated fatty acids; Biosynthesis of siderophore group nonribosomal peptides
